melatonin degradation I in an organism or community that the file does not name
Subsystem of bsubtilis (hollowjellyfish0405/GEM-Analysis-gapseq-AlphaGEM-Zebrafish), a genome-scale metabolic model of an organism or community that the file does not name. It holds 107 reactions and 4 genes.

1. rxn01340, EC 1.14.14.1, 1.14.14.2
   H+ + O2 + NADPH + Androstenedione => H2O + NADP + 19-Hydroxyandrostenedione  (cytosol)
   Genes: sp_O08336_O08336 or sp_O08394_O08394

2. 19-hydroxyandrostenedione,reduced-flavoprotein:oxygen 19-oxidoreductase, EC 1.14.14.1, 1.14.14.2
   O2 + 19-Hydroxyandrostenedione + Reduced flavoprotein => 2 H2O + 19-Oxoandrostendione + Oxidized flavoprotein  (cytosol)
   Genes: sp_O08336_O08336 or sp_O08394_O08394

3. alkane,reduced-flavoprotein:oxygen oxidoreductase (RH-hydroxylating), EC 1.14.14.1, 1.14.14.2
   O2 + Reduced flavoprotein + RH <=> H2O + Oxidized flavoprotein + ROH  (cytosol)
   Genes: sp_O08336_O08336 or sp_O08394_O08394

4. UDPglucuronate beta-D-glucuronosyltransferase (acceptor-unspecific), EC 2.4.1.17
   UDPglucuronate + ROH <=> UDP + Glucuronide  (cytosol)
   Genes: sp_O05496_O05496 or sp_O31853_O31853

5. rxn01694, EC 1.14.14.1, 1.14.14.2
   H+ + O2 + NADH + Estrone => H2O + NAD + 2-Hydroxyestrone  (cytosol)
   Genes: sp_O08336_O08336 or sp_O08394_O08394

6. rxn01695, EC 1.14.14.1, 1.14.14.2
   H+ + O2 + NADPH + Estrone => H2O + NADP + 2-Hydroxyestrone  (cytosol)
   Genes: sp_O08336_O08336 or sp_O08394_O08394

7. rxn01696, EC 1.14.14.1, 1.14.14.2
   H+ + O2 + NADPH + Estrone => H2O + NADP + 16alpha-Hydroxyestrone  (cytosol)
   Genes: sp_O08336_O08336 or sp_O08394_O08394

8. UDPglucuronate beta-D-glucuronosyltransferase(acceptor-unspecific), EC 2.4.1.17
   UDPglucuronate + Estrone <=> UDP + Estrone glucuronide  (cytosol)
   Genes: sp_O05496_O05496 or sp_O31853_O31853

9. UDPglucuronate beta-D-glucuronosyltransferase(acceptor-unspecific), EC 2.4.1.17
   2 H+ + 2 UDPglucuronate + Bilirubin => 2 UDP + Bilirubin-bisglucuronoside  (cytosol)
   Genes: sp_O05496_O05496 or sp_O31853_O31853

10. UDPglucuronate beta-D-glucuronosyltransferase(acceptor-unspecific), EC 2.4.1.17
   UDPglucuronate + Androsterone <=> UDP + Androsterone glucuronide  (cytosol)
   Genes: sp_O05496_O05496 or sp_O31853_O31853

11. rxn01811, EC 1.14.14.1, 1.14.14.2
   H+ + O2 + NADPH + Testosterone => H2O + NADP + 19-Hydroxytestosterone  (cytosol)
   Genes: sp_O08336_O08336 or sp_O08394_O08394

12. 19-hydroxytestosterone,reduced-flavoprotein:oxygen 19-oxidoreductase, EC 1.14.14.1, 1.14.14.2
   O2 + 19-Hydroxytestosterone + Reduced flavoprotein => 2 H2O + Oxidized flavoprotein + 19-Oxotestosterone  (cytosol)
   Genes: sp_O08336_O08336 or sp_O08394_O08394

13. 19-oxotestosterone,reduced-flavoprotein:oxygen oxidoreductase (aromatizing, formate-forming), EC 1.14.14.1, 1.14.14.2
   O2 + Reduced flavoprotein + 19-Oxotestosterone => H2O + Formate + Estradiol + Oxidized flavoprotein  (cytosol)
   Genes: sp_O08336_O08336 or sp_O08394_O08394

14. rxn01691, EC 1.14.14.1, 1.14.14.2
   H2O + NADP + Formate + Estrone => O2 + NADPH + 19-Oxoandrostendione  (cytosol)
   Genes: sp_O08336_O08336 or sp_O08394_O08394

15. rxn02214, EC 1.14.14.1, 1.14.14.2
   H+ + O2 + NADH + Estradiol => H2O + NAD + 2-OH-Estradiol  (cytosol)
   Genes: sp_O08336_O08336 or sp_O08394_O08394

16. rxn02215, EC 1.14.14.1, 1.14.14.2
   H+ + O2 + NADPH + Estradiol => H2O + NADP + Estriol  (cytosol)
   Genes: sp_O08336_O08336 or sp_O08394_O08394

17. UDPglucuronate beta-D-glucuronosyltransferase(acceptor-unspecific), EC 2.4.1.17
   UDPglucuronate + Estriol <=> UDP + 16-Glucuronide-estriol  (cytosol)
   Genes: sp_O05496_O05496 or sp_O31853_O31853

18. rxn02216, EC 1.14.14.1, 1.14.14.2
   H+ + O2 + NADPH + Estradiol => H2O + NADP + 2-OH-Estradiol  (cytosol)
   Genes: sp_O08336_O08336 or sp_O08394_O08394

19. UDPglucuronate beta-D-glucuronosyltransferase(acceptor-unspecific), EC 2.4.1.17
   UDPglucuronate + Estradiol <=> UDP + Estradiol-17beta 3-glucuronide  (cytosol)
   Genes: sp_O05496_O05496 or sp_O31853_O31853

20. 17beta-hydroxysteroid UDP-glucuronosyltransferase, EC 2.4.1.17
   UDPglucuronate + Testosterone <=> UDP + Testosterone glucuronide  (cytosol)
   Genes: sp_O05496_O05496 or sp_O31853_O31853

21. rxn02078, EC 2.4.1.17
   H+ + UDPglucuronate + Tretin M => UDP + Retinoyl glucuronide  (cytosol)
   Genes: sp_O05496_O05496 or sp_O31853_O31853

22. rxn02448, EC 1.14.14.1, 1.14.14.2
   H+ + O2 + NADPH + DHA => H2O + NADP + 16alpha-Hydroxydehydroepiandrosterone  (cytosol)
   Genes: sp_O08336_O08336 or sp_O08394_O08394

23. UDPglucuronate beta-D-glucuronosyltransferase(acceptor-unspecific), EC 2.4.1.17
   UDPglucuronate + Etiocholan-3alpha-ol-17-one <=> UDP + Etiocholan-3alpha-ol-17-one 3-glucuronide  (cytosol)
   Genes: sp_O05496_O05496 or sp_O31853_O31853

24. UDPglucuronate beta-D-glucuronosyltransferase(acceptor-unspecific), EC 2.4.1.17
   UDPglucuronate + 2-Methoxyestrone <=> UDP + 2-Methoxyestrone 3-glucuronide  (cytosol)
   Genes: sp_O05496_O05496 or sp_O31853_O31853

25. UDPglucuronate beta-D-glucuronosyltransferase(acceptor-unspecific), EC 2.4.1.17
   UDPglucuronate + 2-Methoxyestradiol-17beta <=> UDP + 2-Methoxy-estradiol-17beta 3-glucuronide  (cytosol)
   Genes: sp_O05496_O05496 or sp_O31853_O31853

26. cytochrome P450, CYP711 clan  [SP:A8ITR3_CHLRE], EC 1.14.14.1, 1.14.14.2
   H2O + DNTP <=> H+ + H2S + Paraoxon  (cytosol)
   Genes: sp_O08336_O08336 or sp_O08394_O08394

27. naphthalene, NADPH:oxygen oxidoreductase (RH-hydroxylating or -epoxidizing), EC 1.14.14.1, 1.14.14.2
   H+ + O2 + NADPH + Naphthalene => H2O + NADP + (1R,2S)-Naphthalene epoxide  (cytosol)
   Genes: sp_O08336_O08336 or sp_O08394_O08394

28. Naphthalene, NADPH:oxygen oxidoreductase (RH-hydroxylating or -epoxidizing), EC 1.14.14.1, 1.14.14.2
   H+ + O2 + NADPH + Naphthalene => H2O + NADP + (1S,2R)-Naphthalene epoxide  (cytosol)
   Genes: sp_O08336_O08336 or sp_O08394_O08394

29. 1-nitronaphthalene, NADPH:oxygen oxidoreductase (RH-hydroxylating or -epoxidizing), EC 1.14.14.1, 1.14.14.2
   H+ + O2 + NADPH + 1-Nitronaphthalene => H2O + NADP + 1-Nitronaphthalene-7,8-oxide  (cytosol)
   Genes: sp_O08336_O08336 or sp_O08394_O08394

30. 1-nitronaphthalene, NADPH:oxygen oxidoreductase (RH-hydroxylating or -epoxidizing), EC 1.14.14.1, 1.14.14.2
   H+ + O2 + NADPH + 1-Nitronaphthalene => H2O + NADP + 1-Nitronaphthalene-5,6-oxide  (cytosol)
   Genes: sp_O08336_O08336 or sp_O08394_O08394

31. rxn04848, EC 1.14.14.1, 1.14.14.2
   15(S)-HPETE => 15H-11,12-EETA  (cytosol)
   Genes: sp_O08336_O08336 or sp_O08394_O08394

32. rxn04850, EC 1.14.14.1, 1.14.14.2
   H2O + 15H-11,12-EETA <=> 11,12,15-THETA  (cytosol)
   Genes: sp_O08336_O08336 or sp_O08394_O08394

33. rxn04849, EC 1.14.14.1, 1.14.14.2
   15(S)-HPETE => 11H-14,15-EETA  (cytosol)
   Genes: sp_O08336_O08336 or sp_O08394_O08394

34. rxn04851, EC 1.14.14.1, 1.14.14.2
   H2O + 11H-14,15-EETA <=> 11,14,15-THETA  (cytosol)
   Genes: sp_O08336_O08336 or sp_O08394_O08394

35. rxn04852, EC 1.14.14.1, 1.14.14.2
   H+ + O2 + NADPH + Arachidonate => H2O + NADP + 19(S)-HETE  (cytosol)
   Genes: sp_O08336_O08336 or sp_O08394_O08394

36. rxn04854, EC 1.14.14.1, 1.14.14.2
   H+ + O2 + NADPH + Arachidonate => H2O + NADP + 14,15-EET  (cytosol)
   Genes: sp_O08336_O08336 or sp_O08394_O08394

37. rxn04856, EC 1.14.14.1, 1.14.14.2
   H+ + O2 + NADPH + Arachidonate => H2O + NADP + 11,12-EET  (cytosol)
   Genes: sp_O08336_O08336 or sp_O08394_O08394

38. rxn04857, EC 1.14.14.1, 1.14.14.2
   H+ + O2 + NADPH + Arachidonate => H2O + NADP + 8,9-EET  (cytosol)
   Genes: sp_O08336_O08336 or sp_O08394_O08394

39. rxn04858, EC 1.14.14.1, 1.14.14.2
   H+ + O2 + NADPH + Arachidonate => H2O + NADP + 5,6-EET  (cytosol)
   Genes: sp_O08336_O08336 or sp_O08394_O08394

40. rxn04860, EC 1.14.14.1, 1.14.14.2
   H+ + O2 + NADPH + Arachidonate => H2O + NADP + 16(R)-HETE  (cytosol)
   Genes: sp_O08336_O08336 or sp_O08394_O08394

41. rxn04861, EC 1.14.14.1, 1.14.14.2
   H+ + O2 + NADPH + Linoleate => H2O + NADP + 9(10)-EpOME  (cytosol)
   Genes: sp_O08336_O08336 or sp_O08394_O08394

42. rxn04862, EC 1.14.14.1, 1.14.14.2
   H+ + O2 + NADPH + Linoleate => H2O + NADP + 12(13)-EpOME  (cytosol)
   Genes: sp_O08336_O08336 or sp_O08394_O08394

43. bromobenzene, NADPH:oxygen oxidoreductase (RH-hydroxylating or -epoxidizing), EC 1.14.14.1, 1.14.14.2
   H+ + O2 + NADPH + Bromobenzene <=> H2O + NADP + Bromobenzene-3,4-oxide  (cytosol)
   Genes: sp_O08336_O08336 or sp_O08394_O08394

44. bromobenzene, NADPH:oxygen oxidoreductase (RH-hydroxylating or -epoxidizing), EC 1.14.14.1, 1.14.14.2
   H+ + O2 + NADPH + Bromobenzene <=> H2O + NADP + Bromobenzene-2,3-oxide  (cytosol)
   Genes: sp_O08336_O08336 or sp_O08394_O08394

45. 4-bromophenol, NADPH:oxygen oxidoreductase (RH-hydroxylating or -epoxidizing), EC 1.14.14.1, 1.14.14.2
   O2 + NADPH + 4-Bromophenol <=> H2O + NADP + 4-Bromophenol-2,3-epoxide  (cytosol)
   Genes: sp_O08336_O08336 or sp_O08394_O08394

46. Benzpyrene, NADPH:oxygen oxidoreductase (RH-hydroxylating or -epoxidizing), EC 1.14.14.1, 1.14.14.2
   H+ + O2 + NADPH + Benzpyrene => H2O + NADP + Benzo[a]pyrene-9,10-oxide  (cytosol)
   Genes: sp_O08336_O08336 or sp_O08394_O08394

47. Benzpyrene,NADPH:oxygen oxidoreductase (RH-hydroxylating or -epoxidizing), EC 1.14.14.1, 1.14.14.2
   H+ + O2 + NADPH + Benzpyrene => H2O + NADP + Benzo[a]pyrene-7,8-oxide  (cytosol)
   Genes: sp_O08336_O08336 or sp_O08394_O08394

48. Benzpyrene,NADPH:oxygen oxidoreductase (RH-hydroxylating or -epoxidizing), EC 1.14.14.1, 1.14.14.2
   H+ + O2 + NADPH + Benzpyrene => H2O + NADP + Benzo[a]pyrene-4,5-oxide  (cytosol)
   Genes: sp_O08336_O08336 or sp_O08394_O08394

49. benzo[a]pyrene-7,8-diol, NADPH:oxygen oxidoreductase (RH-hydroxylating or -epoxidizing), EC 1.14.14.1, 1.14.14.2
   H+ + O2 + NADPH + Benzo[a]pyrene-7,8-diol => H2O + NADP + Benzo[a]pyrene-7,8-dihydrodiol-9,10-oxide  (cytosol)
   Genes: sp_O08336_O08336 or sp_O08394_O08394

50. 9-hydroxybenzo[a]pyrene, NADPH:oxygen oxidoreductase (RH-hydroxylating or -epoxidizing), EC 1.14.14.1, 1.14.14.2
   H+ + O2 + NADPH + 9-Hydroxybenzo[a]pyrene => H2O + NADP + 9-Hydroxybenzo[a]pyrene-4,5-oxide  (cytosol)
   Genes: sp_O08336_O08336 or sp_O08394_O08394

51. 1,1-dichloroethylene, NADPH:oxygen oxidoreductase (RH-hydroxylating or -epoxidizing), EC 1.14.14.1, 1.14.14.2
   H+ + O2 + NADPH + Vinylidene chloride => H2O + NADP + 2,2-Dichloroacetaldehyde  (cytosol)
   Genes: sp_O08336_O08336 or sp_O08394_O08394

52. 1,1-dichloroethylene, NADPH:oxygen oxidoreductase (RH-hydroxylating or -epoxidizing), EC 1.14.14.1, 1.14.14.2
   H+ + O2 + NADPH + Vinylidene chloride => H2O + NADP + 2,2-Dichlorooxirane  (cytosol)
   Genes: sp_O08336_O08336 or sp_O08394_O08394

53. 1,1-dichloroethylene, NADPH:oxygen oxidoreductase (RH-hydroxylating or -epoxidizing), EC 1.14.14.1, 1.14.14.2
   H+ + O2 + NADPH + Vinylidene chloride => H2O + NADP + Chloroacetyl chloride  (cytosol)
   Genes: sp_O08336_O08336 or sp_O08394_O08394

54. trichloroethene, NADPH:oxygen oxidoreductase (RH-hydroxylating or -epoxidizing), EC 1.14.14.1, 1.14.14.2
   H+ + O2 + NADPH + TCE => H2O + NADP + TCE epoxide  (cytosol)
   Genes: sp_O08336_O08336 or sp_O08394_O08394

55. trichloroethene, NADPH:oxygen oxidoreductase (RH-hydroxylating or -epoxidizing), EC 1.14.14.1, 1.14.14.2
   H+ + O2 + NADPH + TCE => H2O + NADP + Chloral  (cytosol)
   Genes: sp_O08336_O08336 or sp_O08394_O08394

56. UDP-glucuronate beta-D-glucuronosyltransferase, EC 2.4.1.17
   UDPglucuronate + Trichloroethanol <=> UDP + Urochloralic acid  (cytosol)
   Genes: sp_O05496_O05496 or sp_O31853_O31853

57. 1,2-dibromoethane,NADPH:oxygen oxidoreductase (RH-hydroxylating or -epoxidizing), EC 1.14.14.1, 1.14.14.2
   O2 + NADPH + 1,2-Dibromoethane => H2O + NADP + HBr + 2-Bromoacetaldehyde  (cytosol)
   Genes: sp_O08336_O08336 or sp_O08394_O08394

58. 3'-Phosphoadenylylsulfate:phenol sulfotransferase, EC 2.8.2.1
   3-phosphoadenylylsulfate + Phenol => H+ + Adenosine 3-5-bisphosphate + Arylsulfate  (cytosol)

59. testosterone 7alpha-hydroxylase, EC 1.14.14.1, 1.14.14.2
   O2 + Testosterone + Reduced flavoprotein => H2O + 7alpha-Hydroxytestosterone + Oxidized flavoprotein  (cytosol)
   Genes: sp_O08336_O08336 or sp_O08394_O08394

60. substrate,reduced-flaboprotein:oxygen oxidoreductase (RH-hydroxylating or -epoxidizing), EC 1.14.14.1, 1.14.14.2
   O2 + Reduced flavoprotein + Melatonin => H2O + Oxidized flavoprotein + 6-Hydroxymelatonin  (cytosol)
   Genes: sp_O08336_O08336 or sp_O08394_O08394

61. Fatty acid,reduced-flaboprotein:oxygen oxidoreductase (RH-hydroxylating or -epoxidizing), EC 1.14.14.1, 1.14.14.2
   O2 + Carboxylic acid + Reduced flavoprotein => H2O + Oxidized flavoprotein + alpha-Hydroxy fatty acid  (cytosol)
   Genes: sp_O08336_O08336 or sp_O08394_O08394

62. rxn07729, EC 1.14.14.1, 1.14.14.2
   H+ + O2 + NADPH + Caffeine => H2O + NADP + Formaldehyde + Paraxanthine  (cytosol)
   Genes: sp_O08336_O08336 or sp_O08394_O08394

63. rxn11787, EC 2.4.1.17
   UDPglucuronate + SN-38 <=> UDP + SN-38G  (cytosol)
   Genes: sp_O05496_O05496 or sp_O31853_O31853

64. rxn11789, EC 2.4.1.17
   UDPglucuronate + Codeine <=> UDP + Codeine-6-glucuronide  (cytosol)
   Genes: sp_O05496_O05496 or sp_O31853_O31853

65. rxn11795, EC 1.14.14.1, 1.14.14.2
   H+ + O2 + NADPH + Tamoxifen => H2O + NADP + Hydroxytamoxifen  (cytosol)
   Genes: sp_O08336_O08336 or sp_O08394_O08394

66. rxn11798, EC 1.14.14.1, 1.14.14.2
   H+ + O2 + NADPH + N-Desmethyltamoxifen => H2O + NADP + Endoxifen  (cytosol)
   Genes: sp_O08336_O08336 or sp_O08394_O08394

67. rxn11799, EC 1.14.14.1, 1.14.14.2
   H+ + O2 + NADPH + Tamoxifen => H2O + NADP + alpha-Hydroxytamoxifen  (cytosol)
   Genes: sp_O08336_O08336 or sp_O08394_O08394

68. rxn11802, EC 1.14.14.1, 1.14.14.2
   H+ + O2 + NADPH + N-Desmethyltamoxifen => H2O + NADP + alpha-Hydroxy-N-desmethyltamoxifen  (cytosol)
   Genes: sp_O08336_O08336 or sp_O08394_O08394

69. rxn11803, EC 1.14.14.1, 1.14.14.2
   H+ + O2 + NADPH + Cyclophosphamide anhydrous => H2O + NADP + 4-Hydroxycyclophosphamide  (cytosol)
   Genes: sp_O08336_O08336 or sp_O08394_O08394

70. rxn11813, EC 1.14.14.1, 1.14.14.2
   H+ + O2 + NADPH + Ifosfamide => H2O + NADP + 4-Hydroxyifosfamide  (cytosol)
   Genes: sp_O08336_O08336 or sp_O08394_O08394

71. rxn11822, EC 1.14.14.1, 1.14.14.2
   H+ + O2 + NADPH + Lidocaine => H2O + NADP + 3-Hydroxylidocaine  (cytosol)
   Genes: sp_O08336_O08336 or sp_O08394_O08394

72. rxn11831, EC 1.14.14.1, 1.14.14.2
   H+ + O2 + NADPH + Felbamate => H2O + NADP + p-Hydroxyfelbamate  (cytosol)
   Genes: sp_O08336_O08336 or sp_O08394_O08394

73. rxn11832, EC 1.14.14.1, 1.14.14.2
   H+ + O2 + NADPH + Felbamate => H2O + NADP + 2-Hydroxyfelbamate  (cytosol)
   Genes: sp_O08336_O08336 or sp_O08394_O08394

74. rxn11840, EC 1.14.14.1, 1.14.14.2
   H+ + O2 + NADPH + Carbamazepine => H2O + NADP + Carbamazepine epoxide  (cytosol)
   Genes: sp_O08336_O08336 or sp_O08394_O08394

75. rxn11841, EC 1.14.14.1, 1.14.14.2
   H+ + O2 + NADPH + Carbamazepine => H2O + NADP + 3-Hydroxycarbamazepine  (cytosol)
   Genes: sp_O08336_O08336 or sp_O08394_O08394

76. rxn11852, EC 1.14.14.1, 1.14.14.2
   H+ + O2 + NADPH + Valproic acid => H2O + NADP + 4-OH-VPA  (cytosol)
   Genes: sp_O08336_O08336 or sp_O08394_O08394

77. rxn11853, EC 1.14.14.1, 1.14.14.2
   H+ + O2 + NADPH + Valproic acid => H2O + NADP + 5-OH-VPA  (cytosol)
   Genes: sp_O08336_O08336 or sp_O08394_O08394

78. rxn11854, EC 1.14.14.1, 1.14.14.2
   H+ + O2 + NADPH + Valproic acid => H2O + NADP + 3-OH-VPA  (cytosol)
   Genes: sp_O08336_O08336 or sp_O08394_O08394

79. rxn11900, EC 1.14.14.1, 1.14.14.2
   H+ + O2 + NADPH + Tretin M => H2O + NADP + all-trans-18-Hydroxyretinoic acid  (cytosol)
   Genes: sp_O08336_O08336 or sp_O08394_O08394

80. rxn11901, EC 1.14.14.1, 1.14.14.2
   H+ + O2 + NADPH + Tretin M => H2O + NADP + all-trans-5,6-Epoxyretinoic acid  (cytosol)
   Genes: sp_O08336_O08336 or sp_O08394_O08394

81. rxn11902, EC 1.14.14.1, 1.14.14.2
   H+ + O2 + NADPH + Tretin M => H2O + NADP + all-trans-4-Hydroxyretinoic acid  (cytosol)
   Genes: sp_O08336_O08336 or sp_O08394_O08394

82. androstenedione,reduced-flavoprotein:oxygen 19-oxidoreductase, EC 1.14.14.1, 1.14.14.2
   O2 + Androstenedione + Reduced flavoprotein => H2O + 19-Hydroxyandrostenedione + Oxidized flavoprotein  (cytosol)
   Genes: sp_O08336_O08336 or sp_O08394_O08394

83. testosterone,reduced-flavoprotein:oxygen 19-oxidoreductase, EC 1.14.14.1, 1.14.14.2
   O2 + Testosterone + Reduced flavoprotein => H2O + 19-Hydroxytestosterone + Oxidized flavoprotein  (cytosol)
   Genes: sp_O08336_O08336 or sp_O08394_O08394

84. rxn11992, EC 1.14.14.1, 1.14.14.2
   O2 + Reduced flavoprotein + Codeine => H2O + Formaldehyde + Morphine + Oxidized flavoprotein  (cytosol)
   Genes: sp_O08336_O08336 or sp_O08394_O08394

85. rxn11790, EC 2.4.1.17
   UDPglucuronate + Morphine <=> UDP + Morphine-3-glucuronide  (cytosol)
   Genes: sp_O05496_O05496 or sp_O31853_O31853

86. rxn11791, EC 2.4.1.17
   UDPglucuronate + Morphine <=> UDP + Morphine-6-glucuronide  (cytosol)
   Genes: sp_O05496_O05496 or sp_O31853_O31853

87. rxn12032, EC 1.14.14.1, 1.14.14.2
   O2 + Morphine + Reduced flavoprotein => H2O + Formaldehyde + Oxidized flavoprotein + Normorphine  (cytosol)
   Genes: sp_O08336_O08336 or sp_O08394_O08394

88. rxn12024, EC 1.14.14.1, 1.14.14.2
   O2 + Reduced flavoprotein + Tegafur => H2O + Oxidized flavoprotein + 5-FU + Succindialdehyde  (cytosol)
   Genes: sp_O08336_O08336 or sp_O08394_O08394

89. rxn12029, EC 1.14.14.1, 1.14.14.2
   2 O2 + 2 Reduced flavoprotein + Irinotecan => 2 H2O + 2 Oxidized flavoprotein + NPC + Glutaral  (cytosol)
   Genes: sp_O08336_O08336 or sp_O08394_O08394

90. rxn12031, EC 1.14.14.1, 1.14.14.2
   O2 + Reduced flavoprotein + Codeine => H2O + Formaldehyde + Oxidized flavoprotein + Norcodeine  (cytosol)
   Genes: sp_O08336_O08336 or sp_O08394_O08394

91. Parathion,reduced-flavoprotein:oxygen oxidoreductase, EC 1.14.14.1, 1.14.14.2
   O2 + DNTP + Reduced flavoprotein => H2O + Paraoxon + S + Oxidized flavoprotein  (cytosol)
   Genes: sp_O08336_O08336 or sp_O08394_O08394

92. UDP-glucuronate glucuronohydrolase, EC 2.4.1.17
   H2O + UDPglucuronate => UDP + Glucuronate  (cytosol)
   Genes: sp_O05496_O05496 or sp_O31853_O31853

93. Androstenedione 7alpha-hydroxylase, EC 1.14.14.1, 1.14.14.2
   O2 + Androstenedione + Reduced flavoprotein => H2O + Oxidized flavoprotein + 7alpha-Hydroxyandrostenedione  (cytosol)
   Genes: sp_O08336_O08336 or sp_O08394_O08394

94. benzo[a]pyrene-7,8-diol, NADPH:oxygen oxidoreductase (RH-hydroxylating or -epoxidizing), EC 1.14.14.1, 1.14.14.2
   H+ + O2 + NADPH + Benzo[a]pyrene-cis-7,8-dihydrodiol => H2O + NADP + Benzo[a]pyrene-7,8-dihydrodiol-9,10-oxide  (cytosol)
   Genes: sp_O08336_O08336 or sp_O08394_O08394

95. UDP-glucuronate glucuronohydrolase, EC 2.4.1.17
   H2O + UDPglucuronate => UDP + beta-D-Glucuronic acid  (cytosol)
   Genes: sp_O05496_O05496 or sp_O31853_O31853

96. R09404, EC 1.14.14.1, 1.14.14.2
   H+ + O2 + NADPH + Aflatoxin B1 => H2O + NADP + Aflatoxin Q1  (cytosol)
   Genes: sp_O08336_O08336 or sp_O08394_O08394

97. R09405, EC 1.14.14.1, 1.14.14.2
   H+ + O2 + NADPH + Aflatoxin B1 => H2O + NADP + Aflatoxin M1  (cytosol)
   Genes: sp_O08336_O08336 or sp_O08394_O08394

98. R09406, EC 1.14.14.1, 1.14.14.2
   H+ + O2 + NADPH + Aflatoxin M1 => H2O + NADP + Aflatoxin-M1-8,9-epoxide  (cytosol)
   Genes: sp_O08336_O08336 or sp_O08394_O08394

99. R09407, EC 1.14.14.1, 1.14.14.2
   H+ + O2 + NADPH + Aflatoxin B1 => H2O + NADP + Aflatoxin B1-endo-8,9-epoxide  (cytosol)
   Genes: sp_O08336_O08336 or sp_O08394_O08394

100. R09408, EC 1.14.14.1, 1.14.14.2
   H+ + O2 + NADPH + Aflatoxin B1 => H2O + NADP + 2,3-Epoxyaflatoxin B1  (cytosol)
   Genes: sp_O08336_O08336 or sp_O08394_O08394

101. R09416, EC 1.14.14.1, 1.14.14.2
   H+ + O2 + NADPH + 7,12-Dimethylbenz[a]anthracene => H2O + NADP + 1a,11b-Dihydro-4,9-dimethylbenz[a]anthra[3,4-b]oxirene  (cytosol)
   Genes: sp_O08336_O08336 or sp_O08394_O08394

102. R09418, EC 1.14.14.1, 1.14.14.2
   H+ + O2 + NADPH + trans-3,4-Dihydro-3,4-dihydroxy-7,12-dimethylbenz[a]anthracene => H2O + NADP + (1aalpha,2beta,3alpha,11calpha)-1a,2,3,11c-Tetrahydro-6,11-dimethylbenzo[6,7]phenanthro[3,4-b]oxirene-2,3-diol  (cytosol)
   Genes: sp_O08336_O08336 or sp_O08394_O08394

103. R09421, EC 1.14.14.1, 1.14.14.2
   H+ + O2 + NADPH + NNK (carcinogen) => H2O + NADP + 4-[(Hydroxymethyl)nitrosoamino]-1-(3-pyridinyl)-1-butanone  (cytosol)
   Genes: sp_O08336_O08336 or sp_O08394_O08394

104. R09426, EC 2.4.1.17
   UDPglucuronate + 4-(Methylnitrosamino)-1-(3-pyridyl)-1-butanol <=> UDP + 4-(Methylnitrosamino)-1-(3-pyridyl)-1-butanol glucuronide  (cytosol)
   Genes: sp_O05496_O05496 or sp_O31853_O31853

105. R09427, EC 2.4.1.17
   H+ + UDPglucuronate + 4-(Methylnitrosamino)-1-(3-pyridyl)-1-butanol <=> UDP + NNAL-N-glucuronide  (cytosol)
   Genes: sp_O05496_O05496 or sp_O31853_O31853

106. R09441, EC 1.14.14.1, 1.14.14.2
   H+ + O2 + NADPH + 7,12-Dimethylbenz[a]anthracene => H2O + NADP + 12-Methylbenz[a]anthracene-7-methanol  (cytosol)
   Genes: sp_O08336_O08336 or sp_O08394_O08394

107. R09442, EC 1.14.14.1, 1.14.14.2
   H+ + O2 + NADPH + 7,12-Dimethylbenz[a]anthracene => H2O + NADP + 7,12-Dimethylbenz[a]anthracene 5,6-oxide  (cytosol)
   Genes: sp_O08336_O08336 or sp_O08394_O08394

Genes: sp_O08336_O08336, sp_O08394_O08394, sp_O05496_O05496, sp_O31853_O31853